MD2_refined (SystemsBioinformatics/pub-data): Methionine Metabolism
Organism: Lactiplantibacillus plantarum WCFS1
4 reactions and 4 genes.

1. Methionine transaminase (ARAT), EC 2.6.1.5, 2.6.1.57
   4-Methylthio-2-oxobutanoate + L-Glutamate <-> 2-Oxoglutarate + H+ + L-Methionine  (cytosol)
   Genes: lp_1280

2. Methionine g lyase (METGL), EC 4.4.1.11
   H2O + L-Methionine -> 2-Oxobutanoate + Methanethiol + Ammonium  (cytosol)
   Genes: lp_0255

3. S-adenosylhomocysteine nucleosidase (AHCYSNS), EC 3.2.2.9
   S-Adenosyl-L-homocysteine + H2O -> Adenine + S-Ribosyl-L-homocysteine  (cytosol)
   Genes: lp_2181

4. S-ribosylhomocysteine cleavage enzyme (RHCCE), EC 4.4.1.21
   S-Ribosyl-L-homocysteine -> 4,5-dihydroxy-2,3-pentanedione + L-Homocysteine  (cytosol)
   Genes: lp_0774

Genes: lp_0255, lp_0774, lp_1280, lp_2181